One subsystem of 29394.0 (lanl/friendlyNets), a genome-scale metabolic model of Dolosigranulum pigrum: 10 reactions and 1 gene.
The model file names no subsystems; reactions are grouped by the subsystem or pathway that their identifiers have in BiGG, VMH, KEGG or MetaCyc, so a group may be only a fragment of its pathway.

1. L-Tyrosine:2-oxoglutarate aminotransferase, EC 2.6.1.1, 2.6.1.5, 2.6.1.57
   2-Oxoglutarate + L-Tyrosine <=> p-hydroxyphenylpyruvate + L-Glutamate  (cytosol)
   Genes: WP_112788357.1

2. all-trans-octaprenyl-diphosphate:4-hydroxybenzoate 3-octaprenyltransferase, EC 2.5.1.-, 2.5.1.39
   4-Hydroxybenzoate + Farnesylfarnesylgeraniol => 3-Octaprenyl-4-hydroxybenzoate + PPi + H+  (cytosol)

3. Chorismate hydroxymutase, EC 5.4.4.2, 5.4.99.6
   Chorismate => Isochorismate  (cytosol)

4. 2-succinyl-5-enolpyruvyl-6-hydroxy-3-cyclohexene-1-carboxylate synthase, EC 2.2.1.9
   2-Oxoglutarate + H+ + Isochorismate => CO2 + 2-Succinyl-5-enolpyruvyl-6-hydroxy-3-cyclohexene-1-carboxylate  (cytosol)

5. 2-succinyl-6-hydroxy-2,4-cyclohexadiene-1-carboxylate synthase, EC 4.2.99.20
   2-Succinyl-5-enolpyruvyl-6-hydroxy-3-cyclohexene-1-carboxylate => SHCHC + Pyruvate  (cytosol)

6. (1R,6R)-6-hydroxy-2-succinylcyclohexa-2,4-diene-1-carboxylate hydrolyase (2-succinylbenzoate-forming), EC 4.2.1.113
   SHCHC => H2O + Succinylbenzoate  (cytosol)

7. O-Succinylbenzoate:CoA ligase (AMP-forming), EC 6.2.1.26
   Succinylbenzoate + ATP + CoA => PPi + AMP + H+ + Succinylbenzoyl-CoA  (cytosol)

8. rxn03396, EC 1.14.13.-
   2-Octaprenyl-6-methoxyphenol + NADPH + O2 => H2O + NADP + H+ + 2-Octaprenyl-6-methoxy-1,4-benzoquinone  (cytosol)

9. rxn03397_c0, EC 2.1.1.201
   2-Octaprenyl-6-methoxy-1,4-benzoquinone + S-Adenosyl-L-methionine => 2-Octaprenyl-3-methyl-6-methoxy-1,4-benzoquinone + S-Adenosyl-homocysteine + H+  (cytosol)

10. 2-Octaprenyl-3-methyl-6-methoxy-1,4-benzoquinone ,NADPH2:oxygen oxidoreductase, EC 1.14.13.-
   NADPH + O2 + H+ + 2-Octaprenyl-3-methyl-6-methoxy-1,4-benzoquinone => 2-Octaprenyl-3-methyl-5-hydroxy-6-methoxy-1,4-benzoquinone + H2O + NADP  (cytosol)

Subsystem: Ubiquinone and other terpenoid-quinone biosynthesis